NM10 (wtscott31/megasphaera-mjr8396c-gem): L-serine biosynthesis I
Organism: an organism or community that the file does not name
3 reactions and 2 genes.

- NAD + 3-Phosphoglycerate ⇌ H+ + NADH + 3-Phosphonooxypyruvate in the cytosol. 3-Phospho-D-glycerate:NAD+ 2-oxidoreductase (EC 1.1.1.95), encoded by APHY01000002_1_44. KEGG R01513; MetaNetX MNXR102527.
- 2-Oxoglutarate + phosphoserine ⇌ L-Glutamate + 3-Phosphonooxypyruvate in the cytosol. 3-Phosphoserine:2-oxoglutarate aminotransferase (EC 2.6.1.52), encoded by APHY01000002_1_45. KEGG R04173; MetaNetX MNXR103225.
- 2-Oxoglutarate + 4-(Phosphonooxy)-threonine ⇌ L-Glutamate + 2-Oxo-3-hydroxy-4-phosphobutanoate in the cytosol. O-Phospho-4-hydroxy-L-threonine:2-oxoglutarate aminotransferase (EC 2.6.1.52), encoded by APHY01000002_1_45. KEGG R05085; MetaNetX MNXR102169.